Cardiolipin Biosynthesis CL(i-12:0/a-17:0/18:2(9Z,11Z)/i-17:0)[rac] (SMP0546538)

Organism: Bos taurus
Category: Metabolite Pathway / Metabolic
Propagated by homology from SMP0366981

Summary:
Cardiolipin (CL) is an important component of the inner mitochondrial membrane where it constitutes about 20% of the total lipid composition. It is essential for the optimal function of numerous enzymes that are involved in mitochondrial energy metabolism (Wikipedia). Cardiolipin biosynthesis occurs mainly in the mitochondria, but there also exists an alternative synthesis route for CDP-diacylglycerol that takes place in the endoplasmic reticulum. This second route may supplement this pathway. All membrane-localized enzymes are coloured dark green in the image. First, dihydroxyacetone phosphate (or glycerone phosphate) from glycolysis is used by the cytosolic enzyme glycerol-3-phosphate dehydrogenase [NAD(+)] to synthesize sn-glycerol 3-phosphate. Second, the mitochondrial outer membrane enzyme glycerol-3-phosphate acyltransferase esterifies an acyl-group to the sn-1 position of sn-glycerol 3-phosphate to form 1-acyl-sn-glycerol 3-phosphate (lysophosphatidic acid or LPA). Third, the enzyme 1-acyl-sn-glycerol-3-phosphate acyltransferase converts LPA into phosphatidic acid (PA or 1,2-diacyl-sn-glycerol 3-phosphate) by esterifying an acyl-group to the sn-2 position of the glycerol backbone. PA is then transferred to the inner mitochondrial membrane to continue cardiolipin synthesis. Fourth, magnesium-dependent phosphatidate cytidylyltransferase catalyzes the conversion of PA into CDP-diacylglycerol. Fifth, CDP-diacylglycerol--glycerol-3-phosphate 3-phosphatidyltransferase synthesizes phosphatidylglycerophosphate (PGP). Sixth, phosphatidylglycerophosphatase and protein-tyrosine phosphatase dephosphorylates PGP to form phosphatidylglycerol (PG). Last, cardiolipin synthase catalyzes the synthesis of cardiolipin by transferring a phosphatidyl group from a second CDP-diacylglycerol to PG. It requires a divalent metal cation cofactor.

Reactions among these elements:
1. Dihydroxyacetone phosphate + NADH => Glycerol 3-phosphate + NAD; catalyst: Glycerol-3-phosphate dehydrogenase [NAD(+)], cytoplasmic (GPD1)
2. Isododecanoyl-CoA + Glycerol 3-phosphate => Coenzyme A + LysoPA(i-12:0/0:0); catalyst: Glycerol-3-phosphate acyltransferase
3. LysoPA(i-12:0/0:0) + Anteisoheptadecanoyl-CoA => PA(i-12:0/a-17:0) + Coenzyme A; catalyst: 1-Acyl-sn-glycerol-3-phosphate acyltransferase epsilon
4. Cytidine triphosphate + PA(i-12:0/a-17:0) => Pyrophosphate + CDP-DG(i-12:0/a-17:0); catalyst: Phosphatidate cytidylyltransferase 2
5. CDP-DG(i-12:0/a-17:0) + Glycerol 3-phosphate => PGP(i-12:0/a-17:0) + Cytidine monophosphate; catalyst: CDP-diacylglycerol--glycerol-3-phosphate 3-phosphatidyltransferase, mitochondrial

Proteins:
Glycerol-3-phosphate dehydrogenase [NAD(+)], cytoplasmic (GPD1, Q5EA88); Glycerol-3-phosphate dehydrogenase [NAD(+)], cytoplasmic (GPD1, Q2HJE6); Phosphatidate cytidylyltransferase 2 (CDS2, A0JNC1); CDP-diacylglycerol--glycerol-3-phosphate 3-phosphatidyltransferase, mitochondrial (PGS1, Q2KJ28); Glycerol-3-phosphate acyltransferase; 1-Acyl-sn-glycerol-3-phosphate acyltransferase epsilon; Phosphatidylglycerophosphatase and protein-tyrosine phosphatase 1; Cardiolipin synthase

Genes in the diagram:
GPAM, AGPAT4, PTPMT1, CRLS1

Metabolites:
Anteisoheptadecanoyl-CoA; CDP-DG(18:2(9Z,11Z)/i-17:0); CDP-DG(i-12:0/a-17:0); Coenzyme A; Cytidine monophosphate; Cytidine triphosphate; Dihydroxyacetone phosphate; Glycerol 3-phosphate; Hydrogen Ion; Isododecanoyl-CoA; LysoPA(i-12:0/0:0); NAD; NADH; PA(i-12:0/a-17:0); PG(16:0/16:0); PGP(i-12:0/a-17:0); Phosphate; Pyrophosphate; Water

References:
PMID 16305752, PMID 16276094, PMID 19393038